AGORA2 Clostridium botulinum BKT015925: Inositol phosphate metabolism
Organism: Clostridium botulinum BKT015925
10 reactions and 15 genes.

1. ATP:1D-Myo-Inositol-1, 3, 4, 6-Tetrakisphosphate 5-Phosphotransferase, EC 2.7.1.140
   ATP + myo-inositol 1,3,4,6-tetrakisphosphate(8-) -> ADP + H+ + myo-inositol 1,3,4,5,6-pentakisphosphate(10-)  (cytosol)
   Genes: CBC4_RS10170

2. myo-Inositol-hexakisphosphate 6-phosphohydrolase
   H2O + myo-inositol hexakisphosphate(12-) <-> myo-inositol 1,3,4,5,6-pentakisphosphate(10-) + phosphate  (cytosol)
   Genes: CBC4_RS05425 or CBC4_RS09585

3. inositol 2 dehydrogenase, EC 1.1.1.18
   myo-inositol + NAD+ -> 2-Inosose + H+ + NADH  (cytosol)
   Genes: (CBC4_RS09675 or WP_013726130.1 or CBC4_RS05010) or WP_013726132.1

4. 2-Inosose dehydratase, EC 4.2.1.44
   2-Inosose -> D-2,3-Diketo 4-deoxy-epi-inositol + H2O  (cytosol)
   Genes: CBC4_RS09680

5. D-2,3-Diketo 4-deoxy-epi-inositol dehydratase, EC 3.7.1
   D-2,3-Diketo 4-deoxy-epi-inositol + H2O -> 2-deoxy-5-keto-D-gluconic acid + H+  (cytosol)
   Genes: CBC4_RS09690

6. 5-deoxy-glucuronate isomerase (EC 5.3.1.-), EC 5.3.1.30
   5-Deoxy glucuronic acid <-> 2-deoxy-5-keto-D-gluconic acid  (cytosol)
   Genes: WP_013726134.1 or CBC4_RS09695

7. 2-Deoxy-5-Keto-D-gluconate kinase, EC 2.7.1.92
   ATP + 2-deoxy-5-keto-D-gluconic acid -> ADP + 6-phosphonato-5-dehydro-2-deoxy-D-gluconate(3-) + H+  (cytosol)
   Genes: (CBC4_RS09695 or WP_013726134.1) and CBC4_RS09700

8. 2-Deoxy-5-keto-D-gluconate 6-phosphate aldolase, EC 4.1.2.29
   6-phosphonato-5-dehydro-2-deoxy-D-gluconate(3-) -> Dihydroxyacetone phosphate + 3-oxopropanoate  (cytosol)
   Genes: CBC4_RS09705

9. D-2,3-Dikety 4-deoxy-epi-inisitol dehydratase, EC 3.7.1.22
   D-2,3-Diketo 4-deoxy-epi-inositol + H2O -> 5-Deoxy glucuronic acid + H+  (cytosol)
   Genes: CBC4_RS09690 or CBC4_RS11595

10. ATP:1-phosphatidyl-1D-myo-inositol-4-phosphate 5-phosphotransferase
   ATP + 1-phosphatidyl-1D-myo-inositol 4-phosphate(3-) <-> ADP + H+ + phosphatidylinositol 4,5-bisphosphate  (cytosol)
   Genes: WP_013726526.1

Genes: CBC4_RS09680, WP_013726134.1, CBC4_RS09695, CBC4_RS09700, CBC4_RS09705, CBC4_RS09690, CBC4_RS11595, CBC4_RS10170, CBC4_RS09675, WP_013726130.1, CBC4_RS05010, WP_013726132.1, CBC4_RS05425, CBC4_RS09585, WP_013726526.1